Alcanivorax-pacificus (paromita98/RECONSTRUCTION-OF-GENOME-SCALE-METABOLIC-MODEL): UDP-alpha-D-glucose biosynthesis I
Organism: Isoalcanivorax pacificus
6 reactions and 1 gene.

reaction | equation | compartment | EC | gene rule | PMID
UTP:alpha-D-glucose-1-phosphate uridylyltransferase | UTP + Glucose-1-phosphate <=> PPi + UDP-glucose | cytosol | 2.7.7.64, 2.7.7.9 | NZ_CP004387_1_2324552_2323692 | -
alpha-D-Glucose 1-phosphate 1,6-phosphomutase | Glucose-1-phosphate <=> D-glucose-6-phosphate | cytosol | 5.4.2.2, 2.7.5.1 | - | -
D-Ribose 1,5-phosphomutase | Ribose 1-phosphate <=> ribose-5-phosphate | cytosol | 5.4.2.2, 2.7.5.1 | - | -
alpha-D-Hexose 1-phosphate 1,6-phosphomutase | alpha-D-Hexose 1-phosphate <=> alpha-D-Hexose 6-phosphate | cytosol | 5.4.2.2, 2.7.5.1 | - | -
alpha-D-glucose 1,6-phosphomutase | Glucose-1-phosphate <=> beta-D-Glucose 6-phosphate | cytosol | 5.4.2.2, 2.7.5.1 | - | -
D-Ribose 1,5-phosphomutase | Ribose 1-phosphate <=> alpha-D-Ribose 5-phosphate | cytosol | 5.4.2.2, 2.7.5.1 | - | -